A KEGG organism pathway
Organism: Croceimicrobium hydrocarbonivorans (Prokaryotes > Bacteria > Bacteroidota > Croceimicrobium) (part 4 of 5)
Derived from the reference map by orthology, which does not show that the pathway is active here.

## Further reactions
  Thiamin monophosphate <=> Thiamine. Thiamin monophosphate + H2O <=> Thiamine + Orthophosphate (R02135, EC 3.1.3.1, 3.1.3.100). Catalysed by alkaline phosphatase: H4K34_13640; ribosome biogenesis GTPase / thiamine phosphate phosphatase: rsgA (H4K34_05780), rsgA (H4K34_10955).
  2-trans,6-trans-Farnesal <=> Farnesoic acid. 2-trans,6-trans-Farnesal + NAD+ + H2O <=> Farnesoic acid + NADH + H+ (R08146, EC 1.2.1.3). Catalysed by aldehyde dehydrogenase (NAD+): H4K34_06805.
  L-Threonine <=> 2-Oxobutanoate. L-Threonine <=> 2-Oxobutanoate + Ammonia (R00996, EC 4.3.1.19). Catalysed by threonine dehydratase: H4K34_07615.
  (Gal)1 (GlcNAc)2 (S)1 <=> (Gal)1 (GlcNAc)1 (S)1. G13074 + H2O <=> G01391 + N-Acetyl-D-glucosamine (R07809, EC 3.2.1.52). Catalysed by hexosaminidase: H4K34_08255.
  (Gal)1 (GlcNAc)2 (S)2 <=> (Gal)1 (GlcNAc)1 (S)1. G13073 + H2O <=> G01391 + N-Acetyl-D-glucosamine 6-sulfate (R07810, EC 3.2.1.52). Catalysed by hexosaminidase: H4K34_08255.
  L-Cystathionine <=> L-Cysteine. L-Cystathionine + H2O <=> L-Cysteine + Ammonia + 2-Oxobutanoate (R01001, EC 4.4.1.1). Catalysed by cystathionine gamma-lyase: H4K34_09470.
  7,8-Dihydroneopterin 3'-triphosphate <=> 6-Pyruvoyltetrahydropterin. 7,8-Dihydroneopterin 3'-triphosphate <=> 6-Pyruvoyltetrahydropterin + Triphosphate (R04286, EC 4.2.3.12). Catalysed by 6-pyruvoyltetrahydropterin/6-carboxytetrahydropterin synthase: H4K34_01070, H4K34_05305, H4K34_10935.
  L-Tyrosine <=> Tyramine. L-Tyrosine <=> Tyramine + CO2 (R00736, EC 4.1.1.25). Catalysed by tyrosine decarboxylase / aspartate 1-decarboxylase: H4K34_00630.
  Ammonia <=> L-Glutamine. ATP + L-Glutamate + Ammonia <=> ADP + Orthophosphate + L-Glutamine (R00253, EC 6.3.1.2). Catalysed by glutamine synthetase: H4K34_02830.
  Chorismate <=> Anthranilate. Chorismate + Ammonia <=> Anthranilate + Pyruvate + H2O (R00985, EC 4.1.3.27). Catalysed by anthranilate synthase component II: H4K34_00515.
  Chorismate <=> Anthranilate. Chorismate + L-Glutamine <=> Anthranilate + Pyruvate + L-Glutamate (R00986, EC 4.1.3.27). Catalysed by anthranilate synthase component II: H4K34_00515.
  (2R)-3-Sulfolactate <=> 3-Sulfopyruvate. (2R)-3-Sulfolactate + NAD+ <=> 3-Sulfopyruvate + NADH + H+ (R07136, EC 1.1.1.37). Catalysed by malate dehydrogenase: mdh.
  L-Arginine <=> L-Ornithine + Urea. L-Arginine + H2O <=> L-Ornithine + Urea (R00551, EC 3.5.3.1). Catalysed by arginase: rocF (H4K34_00705).
  L-Serine <=> Pyruvate. L-Serine <=> Pyruvate + Ammonia (R00220, EC 4.3.1.19). Catalysed by threonine dehydratase: H4K34_07615.
  3-Aminopropanal <=> beta-Alanine. 3-Aminopropanal + NAD+ + H2O <=> beta-Alanine + NADH + H+ (R00904, EC 1.2.1.3). Catalysed by aldehyde dehydrogenase (NAD+): H4K34_06805.
  L-Histidine <=> Hercynine. L-Histidine + 3 S-Adenosyl-L-methionine + H+ <=> Hercynine + 3 S-Adenosyl-L-homocysteine (R01169, EC 2.1.1.44). Catalysed by L-histidine Nalpha-methyltransferase: H4K34_15170.
  Decaprenol phosphate + UDP-N-acetyl-D-glucosamine <=> GlcNAc-pyrophosphoryldecaprenol. UDP-N-acetyl-D-glucosamine + Decaprenol phosphate <=> UMP + GlcNAc-pyrophosphoryldecaprenol (R12075, EC 2.7.8.35). Catalysed by UDP-GlcNAc:undecaprenyl-phosphate/decaprenyl-phosphate GlcNAc-1-phosphate transferase: H4K34_10475.
  1D-myo-Inositol 3-phosphate <=> myo-Inositol. 1D-myo-Inositol 3-phosphate + H2O <=> myo-Inositol + Orthophosphate (R01187, EC 3.1.3.25). Catalysed by myo-inositol-1(or 4)-monophosphatase: H4K34_16020.
  N4-Acetylaminobutanal <=> 4-Acetamidobutanoate. N4-Acetylaminobutanal + NAD+ + H2O <=> 4-Acetamidobutanoate + NADH + H+ (R05050, EC 1.2.1.3). Catalysed by aldehyde dehydrogenase (NAD+): H4K34_06805.
  (S)-Malate <=> Pyruvate + CO2. (S)-Malate + NADP+ <=> Pyruvate + CO2 + NADPH + H+ (R00216, EC 1.1.1.40). Catalysed by malate dehydrogenase (oxaloacetate-decarboxylating)(NADP+): H4K34_06285.
  Sulfate <=> Adenylyl sulfate. ATP + Sulfate <=> Diphosphate + Adenylyl sulfate (R00529, EC 2.7.7.4). Catalysed by sulfate adenylyltransferase subunit 1: cysN (H4K34_02525); sulfate adenylyltransferase subunit 2: cysD (H4K34_02530).
  Adenylyl sulfate <=> 3'-Phosphoadenylyl sulfate. ATP + Adenylyl sulfate <=> ADP + 3'-Phosphoadenylyl sulfate (R00509, EC 2.7.1.25). Catalysed by adenylylsulfate kinase: cysC (H4K34_02520).
  UDP-alpha-D-galactose <=> UDP-glucose. UDP-glucose <=> UDP-alpha-D-galactose (R00291, EC 5.1.3.2). Catalysed by UDP-glucose 4-epimerase: galE (H4K34_12025).
  1-Acyl-sn-glycerol 3-phosphate <=> Phosphatidate. Phosphatidate + CoA <=> 1-Acyl-sn-glycerol 3-phosphate + Acyl-CoA (R02241, EC 2.3.1.51). Catalysed by 1-acyl-sn-glycerol-3-phosphate acyltransferase: H4K34_07685.
  2,5-Dioxopentanoate <=> 2-Oxoglutarate. 2,5-Dioxopentanoate + NADP+ + H2O <=> 2-Oxoglutarate + NADPH + H+ (R00264, EC 1.2.1.3). Catalysed by aldehyde dehydrogenase (NAD+): H4K34_06805.
  GMP <=> Guanosine. GMP + H2O <=> Guanosine + Orthophosphate (R01227, EC 3.1.3.5). Catalysed by 5'/3'-nucleotidase: surE.
  Canthaxanthin <=> Phoenicoxanthin. Canthaxanthin + 2 Reduced ferredoxin + H+ + Oxygen <=> Phoenicoxanthin + 2 Oxidized ferredoxin + H2O (R07568, EC 1.14.15.24). Catalysed by beta-carotene 3-hydroxylase: H4K34_00080.
  Phoenicoxanthin <=> Astaxanthin. Phoenicoxanthin + 2 Reduced ferredoxin + H+ + Oxygen <=> Astaxanthin + 2 Oxidized ferredoxin + H2O (R07572, EC 1.14.15.24). Catalysed by beta-carotene 3-hydroxylase: H4K34_00080.
  1,6-Anhydro-N-acetyl-beta-muramate <=> N-Acetylmuramic acid 6-phosphate. ATP + 1,6-Anhydro-N-acetyl-beta-muramate + H2O <=> ADP + N-Acetylmuramic acid 6-phosphate (R12755, EC 2.7.1.170). Catalysed by anhydro-N-acetylmuramic acid kinase: H4K34_04420.
  Chorismate <=> Prephenate (R01715, EC 5.4.99.5). Catalysed by chorismate mutase: H4K34_06295.
  Phenylpyruvate <=> L-Phenylalanine. L-Phenylalanine + 2-Oxoglutarate <=> Phenylpyruvate + L-Glutamate (R00694, EC 2.6.1.1). Catalysed by aspartate aminotransferase: H4K34_03145, H4K34_15085.
  Succinate semialdehyde <=> Succinate. Succinate semialdehyde + NAD+ + H2O <=> Succinate + NADH + H+ (R00713, EC 1.2.1.16). Catalysed by succinate-semialdehyde dehydrogenase / glutarate-semialdehyde dehydrogenase: H4K34_17540.
  Succinate semialdehyde <=> Succinate. Succinate semialdehyde + NADP+ + H2O <=> Succinate + NADPH + H+ (R00714, EC 1.2.1.16, 1.2.1.79). Catalysed by succinate-semialdehyde dehydrogenase / glutarate-semialdehyde dehydrogenase: H4K34_17540.
  alpha-D-Glucose 6-phosphate <=> D-Glucose 1-phosphate. D-Glucose 1-phosphate <=> alpha-D-Glucose 6-phosphate (R00959, EC 5.4.2.2). Catalysed by phosphoglucomutase: H4K34_17295.
  L-Ornithine <=> D-Ornithine (R00672, EC 5.1.1.12). Catalysed by ornithine racemase: H4K34_08260.
  L-Glutamate 5-semialdehyde <=> L-Glutamate. L-Glutamate 5-semialdehyde + NADP+ + H2O <=> L-Glutamate + NADPH + H+ (R13148, EC 1.2.1.88). Catalysed by 1-pyrroline-5-carboxylate dehydrogenase: pruA (H4K34_03665).
  2,4-Diacetamido-2,4,6-trideoxy-D-mannopyranose <=> N,N'-Diacetyllegionaminate. 2,4-Diacetamido-2,4,6-trideoxy-D-mannopyranose + Phosphoenolpyruvate + H2O <=> N,N'-Diacetyllegionaminate + Orthophosphate (R10304, EC 2.5.1.101). Catalysed by N,N'-diacetyllegionaminate synthase: H4K34_10465.
  gamma-L-Glutamyl-L-cysteine <=> Glutathione. ATP + gamma-L-Glutamyl-L-cysteine + Glycine <=> ADP + Orthophosphate + Glutathione (R00497, EC 6.3.2.3). Catalysed by glutathione synthase: gshB (H4K34_00560).
  D-Glucose 1-phosphate <=> D-Glucose 6-phosphate (R08639, EC 5.4.2.2). Catalysed by phosphoglucomutase: H4K34_17295.
  Hexadecanoic acid <=> Palmitoyl-CoA. ATP + Hexadecanoic acid + CoA <=> AMP + Palmitoyl-CoA + Diphosphate (R01280, EC 6.2.1.3). Catalysed by long-chain-fatty-acid---CoA ligase: H4K34_12320.
  D-Ribose 5-phosphate <=> 5-Phospho-alpha-D-ribose 1-diphosphate. ATP + D-Ribose 5-phosphate <=> AMP + 5-Phospho-alpha-D-ribose 1-diphosphate (R01049, EC 2.7.6.1). Catalysed by ribose-phosphate pyrophosphokinase: H4K34_07490, H4K34_17610.
  2-Oxoadipate <=> Glutaryl-CoA. 2-Oxoadipate + CoA + NAD+ <=> Glutaryl-CoA + CO2 + NADH + H+ (R01933, EC 1.2.1.-). Catalysed by dihydrolipoyl dehydrogenase: lpdA; 2-oxoglutarate dehydrogenase E2 component (dihydrolipoamide succinyltransferase): odhB, H4K34_15130.
  Malonyl-[acyl-carrier protein] + Hexadecanoyl-[acp] <=> 3-Oxostearoyl-[acp]. Hexadecanoyl-[acp] + Malonyl-[acyl-carrier protein] <=> 3-Oxostearoyl-[acp] + Acyl-carrier protein + CO2 (R07762, EC 2.3.1.179). Catalysed by 3-oxoacyl-[acyl-carrier-protein] synthase II: fabF.
  3-Oxostearoyl-[acp] <=> (3R)-3-Hydroxyoctadecanoyl-[acyl-carrier protein]. 3-Oxostearoyl-[acp] + NADPH + H+ <=> (3R)-3-Hydroxyoctadecanoyl-[acyl-carrier protein] + NADP+ (R07763, EC 1.1.1.100). Catalysed by 3-oxoacyl-[acyl-carrier protein] reductase: H4K34_06710, H4K34_09050, fabG.
  (2E)-Octadecenoyl-[acp] <=> Octadecanoyl-[acyl-carrier protein]. (2E)-Octadecenoyl-[acp] + NADH + H+ <=> Octadecanoyl-[acyl-carrier protein] + NAD+ (R07765, EC 1.3.1.9). Catalysed by enoyl-[acyl-carrier protein] reductase I: H4K34_00530; enoyl-[acyl-carrier protein] reductase II: H4K34_16810.
  Octanoic acid <=> [Lipoyl-carrier protein E2]-N6-octanoyl-L-lysine. ATP + Octanoic acid + Lipoyl-carrier protein E2 <=> [Lipoyl-carrier protein E2]-N6-octanoyl-L-lysine + AMP + Diphosphate (R12429, EC 6.3.1.20). Catalysed by lipoate---protein ligase: H4K34_03340.
  Links beta-Carotene and Zeaxanthin. beta-Carotene + 4 Reduced ferredoxin + 2 H+ + 2 Oxygen <=> Zeaxanthin + 4 Oxidized ferredoxin + 2 H2O (R09747, EC 1.14.15.24). Catalysed by beta-carotene 3-hydroxylase: H4K34_00080.
  CoA <=> Acyl-carrier protein. CoA + Apo-[acyl-carrier protein] <=> Adenosine 3',5'-bisphosphate + Acyl-carrier protein (R01625, EC 2.7.8.-). Catalysed by 4'-phosphopantetheinyl transferase: H4K34_11090.
  Acyl-carrier protein <=> Pantetheine 4'-phosphate. Acyl-carrier protein + H2O <=> Pantetheine 4'-phosphate + Apo-[acyl-carrier protein] (R01623, EC 3.1.4.14). Catalysed by acyl carrier protein phosphodiesterase: H4K34_12290.
  Acetoacetyl-CoA <=> Acetoacetate. Succinyl-CoA + Acetoacetate <=> Succinate + Acetoacetyl-CoA (R00410, EC 2.8.3.5). Catalysed by 3-oxoacid CoA-transferase subunit A: H4K34_08995; 3-oxoacid CoA-transferase subunit B: H4K34_08985.
  Acetoacetyl-CoA <=> (S)-3-Hydroxybutanoyl-CoA. (S)-3-Hydroxybutanoyl-CoA + NADP+ <=> Acetoacetyl-CoA + NADPH + H+ (R01976, EC 1.1.1.157). Catalysed by 3-hydroxybutyryl-CoA dehydrogenase: H4K34_08070, H4K34_17305.
  Propanoyl-CoA <=> 2-Methylacetoacetyl-CoA. Propanoyl-CoA + Acetyl-CoA <=> CoA + 2-Methylacetoacetyl-CoA (R00927, EC 2.3.1.16). Catalysed by acetyl-CoA acyltransferase: H4K34_12815.
  L-Glutamate <=> L-Glutamine. L-Glutamine + H2O <=> L-Glutamate + Ammonia (R00256, EC 3.5.1.2, 6.3.5.5). Catalysed by carbamoyl-phosphate synthase large subunit: carB; carbamoyl-phosphate synthase small subunit: carA; phosphoribosylformylglycinamidine synthase subunit PurQ / glutaminase: purQ.
  2-Oxoglutaramate <=> 2-Oxoglutarate. 2-Oxoglutaramate + H2O <=> 2-Oxoglutarate + Ammonia (R00269, EC 3.5.1.3). Catalysed by omega-amidase: H4K34_06935.
  L-Glutamate <=> D-Glutamate (R00260, EC 5.1.1.3). Catalysed by glutamate racemase: H4K34_06120.
  L-Glutamate <=> (S)-1-Pyrroline-5-carboxylate. (S)-1-Pyrroline-5-carboxylate + NAD+ + 2 H2O <=> L-Glutamate + NADH + H+ (R00707, EC 1.2.1.88). Catalysed by 1-pyrroline-5-carboxylate dehydrogenase: pruA.
  (4R)-4-Hydroxy-2-oxoglutarate <=> L-erythro-4-Hydroxyglutamate. L-erythro-4-Hydroxyglutamate + 2-Oxoglutarate <=> (4R)-4-Hydroxy-2-oxoglutarate + L-Glutamate (R05052, EC 2.6.1.1). Catalysed by aspartate aminotransferase: H4K34_03145, H4K34_15085.
  L-erythro-4-Hydroxyglutamate <=> L-1-Pyrroline-3-hydroxy-5-carboxylate. L-1-Pyrroline-3-hydroxy-5-carboxylate + NAD+ + 2 H2O <=> L-erythro-4-Hydroxyglutamate + NADH + H+ (R04444, EC 1.2.1.88). Catalysed by 1-pyrroline-5-carboxylate dehydrogenase: pruA.
  L-erythro-4-Hydroxyglutamate <=> L-1-Pyrroline-3-hydroxy-5-carboxylate. L-1-Pyrroline-3-hydroxy-5-carboxylate + NADP+ + 2 H2O <=> L-erythro-4-Hydroxyglutamate + NADPH + H+ (R04445, EC 1.2.1.88). Catalysed by 1-pyrroline-5-carboxylate dehydrogenase: pruA.
  L-erythro-4-Hydroxyglutamate <=> L-4-Hydroxyglutamate semialdehyde. L-erythro-4-Hydroxyglutamate + NADH + H+ <=> L-4-Hydroxyglutamate semialdehyde + NAD+ + H2O (R05051, EC 1.2.1.88). Catalysed by 1-pyrroline-5-carboxylate dehydrogenase: pruA.
  Glycine <=> L-2-Amino-3-oxobutanoic acid. Acetyl-CoA + Glycine <=> CoA + L-2-Amino-3-oxobutanoic acid (R00371, EC 2.3.1.29). Catalysed by glycine C-acetyltransferase: kbl (H4K34_08575).
  Glycine <=> L-Threonine. L-Threonine <=> Glycine + Acetaldehyde (R00751, EC 4.1.2.48). Catalysed by threonine aldolase: H4K34_12250.
  Acetate <=> Acetyl adenylate. ATP + Acetate <=> Diphosphate + Acetyl adenylate (R00316, EC 6.2.1.1). Catalysed by acetyl-CoA synthetase: acs.
  Acetyl adenylate <=> Acetyl-CoA. Acetyl adenylate + CoA <=> AMP + Acetyl-CoA (R00236, EC 6.2.1.1). Catalysed by acetyl-CoA synthetase: acs.
  Acetaldehyde <=> Acetate. Acetaldehyde + NAD+ + H2O <=> Acetate + NADH + H+ (R00710, EC 1.2.1.3). Catalysed by aldehyde dehydrogenase (NAD+): H4K34_06805.
  Acetaldehyde <=> Acetate. Acetaldehyde + NADP+ + H2O <=> Acetate + NADPH + H+ (R00711, EC 1.2.1.-). Catalysed by aldehyde dehydrogenase: H4K34_12745.
  alpha-D-Ribose 1,2-cyclic phosphate 5-phosphate <=> D-Ribose 1,5-bisphosphate. alpha-D-Ribose 1,2-cyclic phosphate 5-phosphate + H2O <=> D-Ribose 1,5-bisphosphate (R10205, EC 3.1.4.55). Catalysed by phosphoribosyl 1,2-cyclic phosphate phosphodiesterase: H4K34_02320.
  Acetyl phosphate <=> Acetate. Acetyl phosphate + H2O <=> Acetate + Orthophosphate (R00317, EC 3.6.1.7). Catalysed by acylphosphatase: H4K34_06820.
  Pyruvate <=> L-Cysteine. L-Cysteine + H2O <=> Hydrogen sulfide + Pyruvate + Ammonia (R00782, EC 4.4.1.1, 4.4.1.13). Catalysed by cystathionine gamma-lyase: H4K34_09470; cysteine-S-conjugate beta-lyase: H4K34_08000.
  L-Cystine <=> Thiocysteine. L-Cystine + H2O <=> Pyruvate + Ammonia + Thiocysteine (R02408, EC 4.4.1.1, 4.4.1.13). Catalysed by cystathionine gamma-lyase: H4K34_09470; cysteine-S-conjugate beta-lyase: H4K34_08000.
  L-Cysteate <=> 3-Sulfopyruvate. L-Cysteate + 2-Oxoglutarate <=> 3-Sulfopyruvate + L-Glutamate (R02433, EC 2.6.1.1). Catalysed by aspartate aminotransferase: H4K34_03145, H4K34_15085.
  D-Alanine <=> D-Alanyl-D-alanine. ATP + 2 D-Alanine <=> ADP + Orthophosphate + D-Alanyl-D-alanine (R01150, EC 6.3.2.4). Catalysed by D-alanine-D-alanine ligase: H4K34_03560.
  3-Sulfinylpyruvate <=> 3-Sulfino-L-alanine. 3-Sulfino-L-alanine + 2-Oxoglutarate <=> 3-Sulfinylpyruvate + L-Glutamate (R02619, EC 2.6.1.1). Catalysed by aspartate aminotransferase: H4K34_03145, H4K34_15085.
  3-Sulfino-L-alanine <=> L-Cysteine. L-Cysteine + Oxygen <=> 3-Sulfino-L-alanine (R00893, EC 1.13.11.20). Catalysed by cysteine dioxygenase: H4K34_16065.
  L-Cysteine + [Enzyme]-cysteine <=> [Enzyme]-S-sulfanylcysteine. [Enzyme]-cysteine + L-Cysteine <=> [Enzyme]-S-sulfanylcysteine + L-Alanine (R07460, EC 2.8.1.7). Catalysed by cysteine desulfurase: H4K34_02310.
  Mercaptopyruvate <=> L-Cysteine. L-Cysteine + 2-Oxoglutarate <=> Mercaptopyruvate + Glutamate (R00896, EC 2.6.1.1). Catalysed by aspartate aminotransferase: H4K34_03145, H4K34_15085.
  Phosphoenolpyruvate <=> Pyruvate. Nucleoside triphosphate + Pyruvate <=> NDP + Phosphoenolpyruvate (R02320, EC 2.7.1.40). Catalysed by pyruvate kinase: pyk.
  Oxaloacetate <=> L-Aspartate. L-Aspartate + H2O + Oxygen <=> Oxaloacetate + Ammonia + Hydrogen peroxide (R00357, EC 1.4.3.16). Catalysed by L-aspartate oxidase: nadB.
  2-Oxoglutarate <=> Succinyl-CoA. 2-Oxoglutarate + CoA + NAD+ <=> Succinyl-CoA + CO2 + NADH + H+ (R08549, EC 1.2.1.105). Catalysed by 2-oxoglutarate dehydrogenase E1 component: H4K34_06465; dihydrolipoyl dehydrogenase: lpdA; 2-oxoglutarate dehydrogenase E2 component (dihydrolipoamide succinyltransferase): odhB, H4K34_15130.
  D-Glutamate <=> D-Glutamine. D-Glutamine + H2O <=> D-Glutamate + Ammonia (R01579, EC 3.5.1.2). Catalysed by phosphoribosylformylglycinamidine synthase subunit PurQ / glutaminase: purQ.
  (S)-Methylmalonate semialdehyde <=> Methylmalonate. (S)-Methylmalonate semialdehyde + NAD+ + H2O <=> Methylmalonate + NADH + H+ (R03869, EC 1.2.1.3). Catalysed by aldehyde dehydrogenase (NAD+): H4K34_06805.
  Phenylpyruvate <=> 2-Hydroxyphenylacetate. Phenylpyruvate + Oxygen <=> 2-Hydroxyphenylacetate + CO2 (R01372, EC 1.13.11.27). Catalysed by 4-hydroxyphenylpyruvate dioxygenase: hppD.
  2-Phenylacetamide <=> Phenylacetic acid. 2-Phenylacetamide + H2O <=> Phenylacetic acid + Ammonia (R02540, EC 3.5.1.4). Catalysed by amidase: H4K34_13800.
  L-Phenylalanine <=> 2-Phenylacetamide. L-Phenylalanine + Oxygen <=> 2-Phenylacetamide + CO2 (R00698, EC 1.11.1.21). Catalysed by catalase-peroxidase: katG (H4K34_00990), katG (H4K34_05045).
  4-Coumaryl alcohol <=> p-Hydroxyphenyl lignin (R04007, EC 1.11.1.21). Catalysed by catalase-peroxidase: katG.
  Coniferyl alcohol <=> Guaiacyl lignin (R02596, EC 1.11.1.21). Catalysed by catalase-peroxidase: katG.
  Sinapyl alcohol <=> Syringyl lignin (R03919, EC 1.11.1.21). Catalysed by catalase-peroxidase: katG.
  Itaconate <=> Itaconyl-CoA. ATP + Itaconate + CoA <=> ADP + Orthophosphate + Itaconyl-CoA (R02404, EC 6.2.1.5). Catalysed by succinyl-CoA synthetase alpha subunit: sucD; succinyl-CoA synthetase beta subunit: sucC.
  2-Aminomuconate <=> gamma-Oxalocrotonate. 2-Aminomuconate + H2O <=> gamma-Oxalocrotonate + Ammonia (R03887, EC 3.5.99.5). Catalysed by 2-aminomuconate deaminase: H4K34_08860.
  GTP <=> Guanosine 3'-diphosphate 5'-triphosphate. ATP + GTP <=> AMP + Guanosine 3'-diphosphate 5'-triphosphate (R00429, EC 2.7.6.5). Catalysed by GTP diphosphokinase / guanosine-3',5'-bis(diphosphate) 3'-diphosphatase: H4K34_15390.
  Guanosine 3'-diphosphate 5'-triphosphate <=> Guanosine 3',5'-bis(diphosphate). Guanosine 3'-diphosphate 5'-triphosphate + H2O <=> Guanosine 3',5'-bis(diphosphate) + Orthophosphate (R03409, EC 3.6.1.11, 3.6.1.40). Catalysed by exopolyphosphatase / guanosine-5'-triphosphate,3'-diphosphate pyrophosphatase: H4K34_02095, H4K34_13145.
  Guanosine 3',5'-bis(diphosphate) <=> GDP. Guanosine 3',5'-bis(diphosphate) + H2O <=> GDP + Diphosphate (R00336, EC 3.1.7.2). Catalysed by GTP diphosphokinase / guanosine-3',5'-bis(diphosphate) 3'-diphosphatase: H4K34_15390.
  GDP <=> GTP. GTP + Pyruvate <=> GDP + Phosphoenolpyruvate (R00430, EC 2.7.1.40). Catalysed by pyruvate kinase: pyk.
  GTP <=> 3',5'-Cyclic GMP. GTP <=> 3',5'-Cyclic GMP + Diphosphate (R00434, EC 4.6.1.1). Catalysed by adenylate cyclase: H4K34_16495.
  Xanthosine 5'-phosphate <=> Xanthosine. Xanthosine 5'-phosphate + H2O <=> Xanthosine + Orthophosphate (R02719, EC 3.1.3.5). Catalysed by 5'/3'-nucleotidase: surE.
  dGTP <=> dGMP. dGTP + H2O <=> dGMP + Diphosphate (R01855, EC 3.6.1.-). Catalysed by XTP/dITP diphosphohydrolase: rdgB (H4K34_13655).
  dGTP <=> Deoxyguanosine. dGTP + H2O <=> Deoxyguanosine + Triphosphate (R01856, EC 3.1.5.1). Catalysed by dGTPase: dgt (H4K34_09385).
  Deoxyguanosine <=> dGMP. dGMP + H2O <=> Deoxyguanosine + Orthophosphate (R01968, EC 3.1.3.5). Catalysed by 5'/3'-nucleotidase: surE.
  Dihydrofolate <=> Folate. Dihydrofolate + NAD+ <=> Folate + NADH + H+ (R02235, EC 1.5.1.3). Catalysed by dihydrofolate reductase: H4K34_11805.
  Folate <=> Tetrahydrofolate. Tetrahydrofolate + 2 NAD+ <=> Folate + 2 NADH + 2 H+ (R00937, EC 1.5.1.3). Catalysed by dihydrofolate reductase: H4K34_11805.
  Folinic acid <=> 5,10-Methenyltetrahydrofolate. ATP + Folinic acid + H+ <=> ADP + Orthophosphate + 5,10-Methenyltetrahydrofolate (R02301, EC 6.3.3.2). Catalysed by 5-formyltetrahydrofolate cyclo-ligase: H4K34_11970.
  Tetrahydrofolate <=> 10-Formyltetrahydrofolate. L-Methionyl-tRNA + 10-Formyltetrahydrofolate <=> Tetrahydrofolate + N-Formylmethionyl-tRNA (R03940, EC 2.1.2.9). Catalysed by methionyl-tRNA formyltransferase: H4K34_02560, H4K34_17415.
  Tetrahydrofolate <=> 5,10-Methenyltetrahydrofolate. 5'-Phosphoribosylglycinamide + 5,10-Methenyltetrahydrofolate + H2O <=> 5'-Phosphoribosyl-N-formylglycinamide + Tetrahydrofolate (R04326, EC 2.1.2.2). Catalysed by phosphoribosylglycinamide formyltransferase 1: H4K34_08455.
  Folate <=> Tetrahydrofolate. Tetrahydrofolate + 2 NADP+ <=> Folate + 2 NADPH + 2 H+ (R00940, EC 1.5.1.3). Catalysed by dihydrofolate reductase: H4K34_11805.
  Dihydrofolate <=> Folate. Dihydrofolate + NADP+ <=> Folate + NADPH + H+ (R02236, EC 1.5.1.3). Catalysed by dihydrofolate reductase: H4K34_11805.
  Thiosulfate <=> Sulfite. Thiosulfate + Cyanide ion <=> Sulfite + Thiocyanate (R01931, EC 2.8.1.1). Catalysed by thiosulfate sulfurtransferase: H4K34_09730, H4K34_09800, H4K34_11760.
  AMP <=> Adenine. AMP + H2O <=> Adenine + D-Ribose 5-phosphate (R00182, EC 3.2.2.4). Catalysed by AMP nucleosidase: H4K34_06685.
  ATP <=> 3',5'-Cyclic AMP. ATP <=> 3',5'-Cyclic AMP + Diphosphate (R00089, EC 4.6.1.1). Catalysed by adenylate cyclase: H4K34_16495.
  dATP <=> dADP. dATP + Pyruvate <=> dADP + Phosphoenolpyruvate (R01138, EC 2.7.1.40). Catalysed by pyruvate kinase: pyk.
  dADP <=> dAMP. ATP + dAMP <=> ADP + dADP (R01547, EC 2.7.4.3). Catalysed by adenylate kinase: H4K34_01040.
  dAMP <=> Deoxyadenosine. dAMP + H2O <=> Deoxyadenosine + Orthophosphate (R02088, EC 3.1.3.5). Catalysed by 5'/3'-nucleotidase: surE.
  dAMP <=> Deoxyadenosine. ATP + Deoxyadenosine <=> ADP + dAMP (R02089, EC 2.7.1.76). Catalysed by deoxyadenosine/deoxycytidine kinase: H4K34_11865.
  L-Methionine <=> Methanethiol. L-Methionine + H2O <=> Methanethiol + Ammonia + 2-Oxobutanoate (R00654, EC 4.4.1.11). Catalysed by methionine-gamma-lyase: H4K34_04105.
  L-Methionine <=> L-Methionine S-oxide. L-Methionine + Thioredoxin disulfide + H2O <=> L-Methionine S-oxide + Thioredoxin (R02025, EC 1.8.4.14). Catalysed by L-methionine (R)-S-oxide reductase: H4K34_00900.
  Cob(I)yrinate a,c diamide <=> Adenosyl cobyrinate a,c diamide. Cob(I)yrinate a,c diamide + ATP <=> Adenosyl cobyrinate a,c diamide + Triphosphate (R05220, EC 2.5.1.17). Catalysed by cob(I)alamin adenosyltransferase: H4K34_08885.
  Dimethylallyl diphosphate <=> tRNA containing 6-isopentenyladenosine. Dimethylallyl diphosphate + tRNA adenine <=> Diphosphate + tRNA containing 6-isopentenyladenosine (R01122, EC 2.5.1.75). Catalysed by tRNA dimethylallyltransferase: miaA (H4K34_01230).
  3-Methyl-2-oxobutanoic acid <=> L-Valine. L-Valine + H2O + NAD+ <=> 3-Methyl-2-oxobutanoic acid + Ammonia + NADH + H+ (R01434, EC 1.4.1.9). Catalysed by leucine dehydrogenase: H4K34_16715.
  3-Methyl-2-oxobutanoic acid <=> [Dihydrolipoyllysine-residue (2-methylpropanoyl)transferase] S-(2-methylpropanoyl)dihydrolipoyllysine. 3-Methyl-2-oxobutanoic acid + Enzyme N6-(lipoyl)lysine <=> [Dihydrolipoyllysine-residue (2-methylpropanoyl)transferase] S-(2-methylpropanoyl)dihydrolipoyllysine + CO2 (R01701, EC 1.2.4.4). Catalysed by 2-oxoisovalerate dehydrogenase E1 component: H4K34_07900, H4K34_14600.
  2-Oxobutanoate <=> 2-(alpha-Hydroxypropyl)thiamine diphosphate. 2-Oxobutanoate + Thiamin diphosphate <=> 2-(alpha-Hydroxypropyl)thiamine diphosphate + CO2 (R10996, EC 1.2.4.4). Catalysed by 2-oxoisovalerate dehydrogenase E1 component: H4K34_07900, H4K34_14600.
  2-(alpha-Hydroxypropyl)thiamine diphosphate <=> Enzyme N6-(S-propyldihydrolipoyl)lysine. 2-(alpha-Hydroxypropyl)thiamine diphosphate + Enzyme N6-(lipoyl)lysine <=> Enzyme N6-(S-propyldihydrolipoyl)lysine + Thiamin diphosphate (R10997, EC 1.2.4.4). Catalysed by 2-oxoisovalerate dehydrogenase E1 component: H4K34_07900, H4K34_14600.
  (S)-3-Methyl-2-oxopentanoic acid <=> L-Isoleucine. L-Isoleucine + NAD+ + H2O <=> (S)-3-Methyl-2-oxopentanoic acid + Ammonia + NADH + H+ (R02196, EC 1.4.1.9). Catalysed by leucine dehydrogenase: H4K34_16715.
  (S)-3-Methyl-2-oxopentanoic acid <=> [Dihydrolipoyllysine-residue (2-methylpropanoyl)transferase] S-(2-methylbutanoyl)dihydrolipoyllysine. (S)-3-Methyl-2-oxopentanoic acid + Enzyme N6-(lipoyl)lysine <=> [Dihydrolipoyllysine-residue (2-methylpropanoyl)transferase] S-(2-methylbutanoyl)dihydrolipoyllysine + CO2 (R04225, EC 1.2.4.4). Catalysed by 2-oxoisovalerate dehydrogenase E1 component: H4K34_07900, H4K34_14600.
  D-Fructose <=> D-Fructose 6-phosphate. ATP + D-Fructose <=> ADP + D-Fructose 6-phosphate (R00760, EC 2.7.1.4). Catalysed by fructokinase: H4K34_10210.
  D-Fructose 1-phosphate <=> Glycerone phosphate. D-Fructose 1-phosphate <=> Glycerone phosphate + D-Glyceraldehyde (R02568, EC 4.1.2.13). Catalysed by fructose-bisphosphate aldolase, class I: H4K34_03225.
  beta-D-Glucose <=> beta-D-Glucose 6-phosphate. ATP + beta-D-Glucose <=> ADP + beta-D-Glucose 6-phosphate (R01600, EC 2.7.1.2). Catalysed by glucokinase: H4K34_08225.
  CTP <=> CMP. CTP + H2O <=> CMP + Diphosphate (R00515, EC 3.6.1.-). Catalysed by nucleoside triphosphate pyrophosphatase: maf (H4K34_15785).
  CMP <=> Cytidine. CMP + H2O <=> Cytidine + Orthophosphate (R00511, EC 3.1.3.5). Catalysed by 5'/3'-nucleotidase: surE.
  Cytidine <=> Uridine. Cytidine + H2O <=> Uridine + Ammonia (R01878, EC 3.5.4.5). Catalysed by cytidine deaminase: H4K34_04375.
  CDP <=> CMP. ATP + CMP <=> ADP + CDP (R00512, EC 2.7.4.25). Catalysed by CMP/dCMP kinase: H4K34_03620.
  dUMP <=> dCMP. dCMP + H2O <=> dUMP + Ammonia (R01663, EC 3.5.4.12). Catalysed by dCMP deaminase: H4K34_10165.
  L-Serine <=> L-Cysteine. L-Serine + Hydrogen sulfide <=> L-Cysteine + H2O (R00891, EC 4.2.1.22). Catalysed by cystathionine beta-synthase: H4K34_00650.
  L-Serine <=> 5,10-Methylenetetrahydromethanopterin. L-Serine + 5,6,7,8-Tetrahydromethanopterin <=> 5,10-Methylenetetrahydromethanopterin + Glycine + H2O (R09099, EC 2.1.2.1). Catalysed by glycine hydroxymethyltransferase: H4K34_00030.
  Chitobiose <=> N-Acetyl-D-glucosamine. Chitobiose + H2O <=> 2 N-Acetyl-D-glucosamine (R00022, EC 3.2.1.52). Catalysed by beta-N-acetylhexosaminidase: H4K34_14545; hexosaminidase: H4K34_08255.
  Uroporphyrinogen I <=> Coproporphyrinogen I. Uroporphyrinogen I <=> Coproporphyrinogen I + 4 CO2 (R04972, EC 4.1.1.37). Catalysed by uroporphyrinogen decarboxylase: hemE.
  Protoporphyrin <=> Magnesium protoporphyrin. ATP + Protoporphyrin + Magnesium cation + H2O <=> ADP + Orthophosphate + Magnesium protoporphyrin + 2 H+ (R03877, EC 6.6.1.1). Catalysed by magnesium chelatase subunit I: H4K34_15210.
  Heme <=> Heme O. Heme + H2O + trans,trans-Farnesyl diphosphate <=> Heme O + Diphosphate (R07411, EC 2.5.1.141). Catalysed by heme o synthase: cyoE (H4K34_10800).
  Heme O <=> Heme A. Heme O + H2O + 2 Acceptor <=> Heme A + 2 Reduced acceptor (R07412, EC 1.17.99.9). Catalysed by heme a synthase: H4K34_12120.
  Hydroxyproline <=> L-1-Pyrroline-3-hydroxy-5-carboxylate. Hydroxyproline + NAD+ <=> L-1-Pyrroline-3-hydroxy-5-carboxylate + NADH + H+ (R03291, EC 1.5.1.2). Catalysed by pyrroline-5-carboxylate reductase: H4K34_00065.
  Hydroxyproline <=> L-1-Pyrroline-3-hydroxy-5-carboxylate. Hydroxyproline + NADP+ <=> L-1-Pyrroline-3-hydroxy-5-carboxylate + NADPH + H+ (R03293, EC 1.5.1.2). Catalysed by pyrroline-5-carboxylate reductase: H4K34_00065.
  alpha-D-Ribose 1-phosphate <=> D-Ribose 5-phosphate (R01057, EC 5.4.2.2). Catalysed by phosphoglucomutase: H4K34_17295.
  UMP <=> UTP. UTP + H2O <=> UMP + Diphosphate (R00662, EC 3.6.1.-). Catalysed by nucleoside triphosphate pyrophosphatase: maf.
  UMP <=> Uridine. UMP + H2O <=> Uridine + Orthophosphate (R00963, EC 3.1.3.5). Catalysed by 5'/3'-nucleotidase: surE.
  UMP <=> Uracil. UMP + Diphosphate <=> Uracil + 5-Phospho-alpha-D-ribose 1-diphosphate (R00966, EC 2.4.2.9). Catalysed by pyrimidine operon attenuation protein / uracil phosphoribosyltransferase: H4K34_00075, pyrR (H4K34_15680).
  Thiamin diphosphate <=> Thiamin monophosphate. Thiamin diphosphate + H2O <=> Thiamin monophosphate + Orthophosphate (R00615, EC 3.6.1.-). Catalysed by ribosome biogenesis GTPase / thiamine phosphate phosphatase: rsgA.
  Thiamin diphosphate <=> Thiamin triphosphate. Thiamin diphosphate + ADP <=> Thiamin triphosphate + AMP (R11319, EC 2.7.4.3). Catalysed by adenylate kinase: H4K34_01040.
  Inositol 1-phosphate <=> myo-Inositol. Inositol 1-phosphate + H2O <=> myo-Inositol + Orthophosphate (R01185, EC 3.1.3.25). Catalysed by myo-inositol-1(or 4)-monophosphatase: H4K34_16020.
  Menaquinone <=> Menaquinol. Menaquinone + H+ + NADH <=> Menaquinol + NAD+ (R02964, EC 1.6.5.2). Catalysed by NAD(P)H dehydrogenase (quinone): H4K34_06380.
  2-Polyprenyl-6-methoxy-1,4-benzoquinone <=> 2-Polyprenyl-3-methyl-6-methoxy-1,4-benzoquinone. 2-Polyprenyl-6-methoxy-1,4-benzoquinone + S-Adenosyl-L-methionine <=> 2-Polyprenyl-3-methyl-6-methoxy-1,4-benzoquinone + S-Adenosyl-L-homocysteine (R08774). Catalysed by demethylmenaquinone methyltransferase / 2-methoxy-6-polyprenyl-1,4-benzoquinol methylase: ubiE.
  Links Ubiquinol and Ubiquinone. 2 Ubiquinol + Oxygen + 4 H+ <=> 2 Ubiquinone + 2 H2O + 4 H+ (R11325, EC 7.1.1.7). Catalysed by cytochrome bd ubiquinol oxidase subunit I: H4K34_07990; cytochrome bd ubiquinol oxidase subunit II: cydB (H4K34_07985).
  meso-2,6-Diaminoheptanedioate <=> UDP-N-acetylmuramoyl-L-alanyl-gamma-D-glutamyl-meso-2,6-diaminopimelate. ATP + UDP-N-acetylmuramoyl-L-alanyl-D-glutamate + meso-2,6-Diaminoheptanedioate <=> ADP + Orthophosphate + UDP-N-acetylmuramoyl-L-alanyl-gamma-D-glutamyl-meso-2,6-diaminopimelate (R02788, EC 6.3.2.13). Catalysed by UDP-N-acetylmuramoyl-L-alanyl-D-glutamate--2,6-diaminopimelate ligase: H4K34_05880.
  UDP-N-acetylmuramoyl-L-alanyl-gamma-D-glutamyl-meso-2,6-diaminopimelate <=> UDP-N-acetylmuramoyl-L-alanyl-D-glutamyl-6-carboxy-L-lysyl-D-alanyl-D-alanine. ATP + UDP-N-acetylmuramoyl-L-alanyl-gamma-D-glutamyl-meso-2,6-diaminopimelate + D-Alanyl-D-alanine <=> ADP + Orthophosphate + UDP-N-acetylmuramoyl-L-alanyl-D-glutamyl-6-carboxy-L-lysyl-D-alanyl-D-alanine (R04617, EC 6.3.2.10). Catalysed by Alr-MurF fusion protein: H4K34_10555; UDP-N-acetylmuramoyl-tripeptide--D-alanyl-D-alanine ligase: murF (H4K34_04400).
  UDP-N-acetylmuramoyl-L-alanyl-D-glutamyl-6-carboxy-L-lysyl-D-alanyl-D-alanine <=> Undecaprenyl-diphospho-N-acetylmuramoyl-L-alanyl-D-glutamyl-meso-2,6-diaminopimeloyl-D-alanyl-D-alanine. UDP-N-acetylmuramoyl-L-alanyl-D-glutamyl-6-carboxy-L-lysyl-D-alanyl-D-alanine + di-trans,poly-cis-Undecaprenyl phosphate <=> UMP + Undecaprenyl-diphospho-N-acetylmuramoyl-L-alanyl-D-glutamyl-meso-2,6-diaminopimeloyl-D-alanyl-D-alanine (R05630, EC 2.7.8.13). Catalysed by phospho-N-acetylmuramoyl-pentapeptide-transferase: H4K34_05885.
  Undecaprenyl-diphospho-N-acetylmuramoyl-L-alanyl-D-glutamyl-meso-2,6-diaminopimeloyl-D-alanyl-D-alanine <=> Undecaprenyl-diphospho-N-acetylmuramoyl-(N-acetylglucosamine)-L-alanyl-D-glutamyl-meso-2,6-diaminopimeloyl-D-alanyl-D-alanine. Undecaprenyl-diphospho-N-acetylmuramoyl-L-alanyl-D-glutamyl-meso-2,6-diaminopimeloyl-D-alanyl-D-alanine + UDP-N-acetyl-alpha-D-glucosamine <=> Undecaprenyl-diphospho-N-acetylmuramoyl-(N-acetylglucosamine)-L-alanyl-D-glutamyl-meso-2,6-diaminopimeloyl-D-alanyl-D-alanine + UDP (R05032, EC 2.4.1.227). Catalysed by UDP-N-acetylglucosamine--N-acetylmuramyl-(pentapeptide) pyrophosphoryl-undecaprenol N-acetylglucosamine transferase: murG (H4K34_05900).
  Sucrose <=> D-Glucose + D-Fructose. Sucrose + H2O <=> D-Fructose + D-Glucose (R00801, EC 3.2.1.20). Catalysed by alpha-glucosidase: H4K34_13595.
  UDP-glucose <=> alpha,alpha'-Trehalose 6-phosphate. UDP-glucose + alpha-D-Glucose 6-phosphate <=> UDP + alpha,alpha'-Trehalose 6-phosphate (R02737, EC 2.4.1.15). Catalysed by trehalose 6-phosphate synthase/phosphatase: H4K34_08960.
  alpha,alpha'-Trehalose 6-phosphate <=> alpha,alpha-Trehalose. alpha,alpha'-Trehalose 6-phosphate + H2O <=> alpha,alpha-Trehalose + Orthophosphate (R02778, EC 3.1.3.12). Catalysed by trehalose 6-phosphate synthase/phosphatase: H4K34_08960.

The pathway described above: Metabolic pathways - Croceimicrobium hydrocarbonivorans
KEGG pathway chyd01100
